Chloroalkane and chloroalkene degradation - Pseudonocardia sp. DSM 110487
KEGG pathway psds00625
Organism: Pseudonocardia sp. DSM 110487 (Prokaryotes > Bacteria > Actinomycetota > Pseudonocardia)
Derived from the reference map by orthology, which does not show that the pathway is active here.
Only part of this genome's gene assignments is listed here.
Class: Metabolism > Xenobiotics biodegradation and metabolism

Reactions:
- Formaldehyde => Formate. Formaldehyde + NAD+ + H2O <=> Formate + NADH + H+ (R00604, EC 1.2.1.46). Catalysed by glutathione-independent formaldehyde dehydrogenase: fdhA (K1T35_23000), K1T35_29565.
- 1,2-Dichloroethane => 2-Chloroethanol. 1,2-Dichloroethane + H2O <=> 2-Chloroethanol + Hydrochloric acid (R05284, EC 3.8.1.5). Catalysed by haloalkane dehalogenase: K1T35_40790.
- 2-Chloroethanol => Chloroacetaldehyde. 2-Chloroethanol + 2 Ferricytochrome c <=> Chloroacetaldehyde + 2 Ferrocytochrome c + 2 H+ (R05285, EC 1.1.2.8). Catalysed by alcohol dehydrogenase (cytochrome c): K1T35_29555.
- Chloroacetaldehyde => Chloroacetic acid. Chloroacetaldehyde + NAD+ + H2O <=> Chloroacetic acid + NADH + H+ (R05286, EC 1.2.1.3). Catalysed by aldehyde dehydrogenase (NAD+): K1T35_06420, K1T35_18665, K1T35_21495, K1T35_28455, K1T35_28860, K1T35_34905, K1T35_35380, K1T35_42310.
- Chloroacetic acid => Glycolate. Chloroacetic acid + H2O <=> Glycolate + Hydrochloric acid (R05287, EC 3.8.1.2, 3.8.1.3). Catalysed by 2-haloacid dehalogenase: K1T35_00215, K1T35_17365, K1T35_17405, K1T35_18815, K1T35_22795, K1T35_30105; haloacetate dehalogenase: K1T35_07560, K1T35_11685, K1T35_16480, K1T35_21475, K1T35_36600, K1T35_38095, K1T35_43670.
- trans-1,3-Dichloropropene => trans-3-Chloro-2-propene-1-ol. trans-1,3-Dichloropropene + H2O <=> trans-3-Chloro-2-propene-1-ol + Hydrochloric acid (R05367, EC 3.8.1.5). Catalysed by haloalkane dehalogenase: K1T35_40790.
- trans-3-Chloro-2-propene-1-ol => trans-3-Chloroallyl aldehyde. trans-3-Chloro-2-propene-1-ol + NAD+ <=> trans-3-Chloroallyl aldehyde + NADH + H+ (R05233, EC 1.1.1.1). Catalysed by S-(hydroxymethyl)glutathione dehydrogenase / alcohol dehydrogenase: K1T35_02840; alcohol dehydrogenase, propanol-preferring: K1T35_05010, K1T35_18620.
- trans-3-Chloroallyl aldehyde => trans-3-Chloroacrylic acid. trans-3-Chloroallyl aldehyde + H2O <=> trans-3-Chloroacrylic acid + 2 H+ (R05237, EC 1.2.1.3). Catalysed by aldehyde dehydrogenase (NAD+): K1T35_06420, K1T35_18665, K1T35_21495, K1T35_28455, K1T35_28860, K1T35_34905, K1T35_35380, K1T35_42310.
- cis-1,3-Dichloropropene => cis-3-Chloro-2-propene-1-ol. cis-1,3-Dichloropropene + H2O <=> cis-3-Chloro-2-propene-1-ol + Hydrochloric acid (R05368, EC 3.8.1.5). Catalysed by haloalkane dehalogenase: K1T35_40790.
- cis-3-Chloro-2-propene-1-ol => cis-3-Chloroallyl aldehyde. cis-3-Chloro-2-propene-1-ol + NAD+ <=> cis-3-Chloroallyl aldehyde + NADH + H+ (R05234, EC 1.1.1.1). Catalysed by S-(hydroxymethyl)glutathione dehydrogenase / alcohol dehydrogenase: K1T35_02840; alcohol dehydrogenase, propanol-preferring: K1T35_05010, K1T35_18620.
- cis-3-Chloroallyl aldehyde => cis-3-Chloroacrylic acid. cis-3-Chloroallyl aldehyde + H2O <=> cis-3-Chloroacrylic acid + 2 H+ (R05238, EC 1.2.1.3). Catalysed by aldehyde dehydrogenase (NAD+): K1T35_06420, K1T35_18665, K1T35_21495, K1T35_28455, K1T35_28860, K1T35_34905, K1T35_35380, K1T35_42310.
